AGORA2 Salmonella enterica subsp enterica serovar Agona str 53 F 08: ROS detoxification
Organism: Salmonella enterica subsp enterica serovar Agona str 53 F 08
3 reactions and 9 genes.

reaction | equation | compartment | EC | gene rule | PMID
Superoxide Dismutase | 2 proton + 2 superoxide => Hydrogen peroxide + O2 | cytosol | 1.15.1.1 | SA53_RS22610 or (SA53_RS11565 or WP_000007294.1) or SA53_RS11525 or WP_000122632.1 | -
hydrogen peroxide reductase (thioredoxin) | Hydrogen peroxide + Reduced thioredoxin => 2 Water + Oxidized thioredoxin | cytosol | 1.11.1.7 | SA53_RS24115 | -
Hydrogen-Peroxide:Hydrogen-Peroxide Oxidoreductase Ec:1.11.1.6 | 2 Hydrogen peroxide => 2 Water + O2 | cytosol | 1.11.1.6 | (WP_000019105.1 or SA53_RS19555 or SA53_RS22800) or (SA53_RS22800 or WP_000019105.1 or SA53_RS19555) | -

Genes: SA53_RS22610, SA53_RS11565, WP_000007294.1, SA53_RS11525, WP_000122632.1, SA53_RS24115, WP_000019105.1, SA53_RS19555, SA53_RS22800